AGORA2 Escherichia coli KTE215: Benzoate degradation
Organism: Escherichia coli KTE215
3 reactions and 2 genes.

1. 3-oxoadipyl-CoA thiolase, EC 2.3.1.174
   CoA + 3-Oxoadipyl-CoA → Acetyl-CoA + Succinyl-CoA  (cytosol)

2. 1,2-dihydrodihydroxybenzoate dehydrogenase, EC 1.3.1.25
   cis-1,2-dihydroxycyclohexa-3,5-diene-1-carboxylate + NAD+ → Catechol + CO2 + H+ + NADH  (cytosol)
   Genes: WP_000347657.1

3. benzoylformate carboxy-lyase
   Benzoylformate + H+ ⇌ Benzaldehyde + CO2  (cytosol)
   Genes: A175_RS0123805

Genes: WP_000347657.1, A175_RS0123805